AGORA2 Streptococcus vestibularis F0396: Pentose phosphate pathway
Organism: Streptococcus vestibularis F0396
12 reactions and 13 genes.

reaction | equation | compartment | EC | gene rule | PMID
EDD: 6-phosphogluconate dehydratase | 6-Phospho-D-gluconate -> 2-Dehydro-3-deoxy-D-gluconate 6-phosphate + Water | cytosol | 4.2.1.12 | 904306.3.95_2.peg | -
PPM: Phosphopentomutase | alpha-D-Ribose 1-phosphate <-> alpha-D-Ribose 5-phosphate | cytosol | 5.4.2.-, 5.4.2.2, 5.4.2.7 | g.3655.peg.1476 | -
PRPPS: Phosphoribosylpyrophosphate Synthetase | ATP + alpha-D-Ribose 5-phosphate <-> AMP + proton + 5-Phospho-alpha-D-ribose 1-diphosphate | cytosol | 2.7.6.1 | g.3655.peg.807 or g.3655.peg.1171 | -
RPI: Ribose-5-Phosphate Isomerase | alpha-D-Ribose 5-phosphate <-> D-ribulose 5-phosphate(2-) | cytosol | 5.3.1.6 | 904306.3.473_39.peg | -
RPE: Ribulose 5-Phosphate 3-Epimerase | D-ribulose 5-phosphate(2-) <-> D-xylulose 5-phosphate(2-) | cytosol | 5.1.3.1 | g.3655.peg.1926 or g.3655.peg.1641 | -
TKT1: Transketolase | alpha-D-Ribose 5-phosphate + D-xylulose 5-phosphate(2-) <-> Glyceraldehyde 3-phosphate + Sedoheptulose 7-phosphate | cytosol | 2.2.1.1 | 904306.3.1672_42.peg or 904306.3.199_42.peg | -
DRPAr: 2-Deoxy-D-ribose-5-phosphate acetaldehyde-lyase | 2-deoxy-D-ribose 5-phosphate(2-) <-> Acetaldehyde + Glyceraldehyde 3-phosphate | cytosol | 4.1.2.4 | g.3655.peg.316 | -
TALA: Transaldolase | Glyceraldehyde 3-phosphate + Sedoheptulose 7-phosphate <-> D-Erythrose 4-phosphate + D-Fructose 6-phosphate | cytosol | 2.2.1.2 | 904306.3.1669_41.peg | -
FBA3: Sedoheptulose 1,7-bisphosphate D-glyceraldehyde-3-phosphate-lyase | Sedoheptulose 1,7-bisphosphate <-> Dihydroxyacetone phosphate + D-Erythrose 4-phosphate | cytosol | 4.1.2.13 | g.3655.peg.1874 | -
TKT2: Transketolase | D-Erythrose 4-phosphate + D-xylulose 5-phosphate(2-) <-> D-Fructose 6-phosphate + Glyceraldehyde 3-phosphate | cytosol | 2.2.1.1 | 904306.3.1672_42.peg or 904306.3.199_42.peg | -
PFK_3: ATPSedoheptulose 7-phosphate 1-phosphotransferase | ATP + Sedoheptulose 7-phosphate -> ADP + proton + Sedoheptulose 1,7-bisphosphate | cytosol | 2.7.1.11 | g.3655.peg.1873 | -
r0570: 2-Deoxy-D-Ribose 1-Phosphate 1, 5-Phosphomutase Ec:5.4.2.7 | 2-Deoxy-D-ribose 1-phosphate <-> 2-deoxy-D-ribose 5-phosphate(2-) | cytosol | 5.4.2.7 | g.3655.peg.1476 | -

Genes: g.3655.peg.316, 904306.3.95_2.peg, g.3655.peg.1874, g.3655.peg.1873, g.3655.peg.1476, g.3655.peg.807, g.3655.peg.1171, g.3655.peg.1926, g.3655.peg.1641, 904306.3.473_39.peg, 904306.3.1669_41.peg, 904306.3.1672_42.peg, 904306.3.199_42.peg